EMBL GEMs Lysinibacillus sphaericus LMG 22257: Transport, Outer Membrane
Organism: Lysinibacillus sphaericus LMG 22257
18 reactions and 1 gene.
The model file names no subsystems; reactions are grouped by the subsystem or pathway that their identifiers have in BiGG, VMH, KEGG or MetaCyc, so a group may be only a fragment of its pathway.

- 2-Dehydro-D-gluconate [extracellular space] <=> 2-Dehydro-D-gluconate [periplasm]. Ketogluconate transport via diffusion  extracellular to periplasm, no gene assigned.
- 3-Methylbutanoic acid [extracellular space] <=> 3-Methylbutanoic acid [periplasm]. 3-methylbutanoic acid transport via diffusion (extracellular to periplasm), encoded by WP_075526950.1.
- Benzyl alcohol [periplasm] <=> Benzyl alcohol [extracellular space]. Benzyl alcohol transport via diffusion (extraorganism to periplasm), encoded by WP_075526950.1.
- Benzoate [extracellular space] <=> Benzoate [periplasm]. Benzoate transport via diffusion (extracellular to periplasm), encoded by WP_075526950.1.
- Catechol [extracellular space] <=> Catechol [periplasm]. Catechol transport via diffusion  extracellular to periplasm, no gene assigned.
- Deoxyadenosine [extracellular space] <=> Deoxyadenosine [periplasm]. Deoxyadenosine transport via diffusion (extracellular to periplasm), no gene assigned.
- Deoxycytidine [extracellular space] <=> Deoxycytidine [periplasm]. Deoxycytidine transport via diffusion (extracellular to periplasm), no gene assigned.
- Dodecanoate (n-C12:0) [extracellular space] => Dodecanoate (n-C12:0) [periplasm]. Fatty acid (dodecanoate) transport via facilitated irreversible diffusion (extracellular to periplasm), no gene assigned.
- Deoxyuridine [extracellular space] <=> Deoxyuridine [periplasm]. Deoxyuridine transport via diffusion (extracellular to periplasm), no gene assigned.
- Guanine [extracellular space] <=> Guanine [periplasm]. Guanine transport via diffusion (extracellular to periplasm), encoded by WP_075526950.1.
- Hexadecanoate (n-C16:0) [extracellular space] => Hexadecanoate (n-C16:0) [periplasm]. Hexadecanoate transport via facilitated irreversible diffusion (extracellular to periplasm), no gene assigned.
- 4-Hydroxyphenylacetate [extracellular space] <=> 4-Hydroxyphenylacetate [periplasm]. 4-hydroxyphenylacetate transport via diffusion (extracellular to periplasm), no gene assigned.
- Octadecenoate (n-C18:1) [extracellular space] => Octadecenoate (n-C18:1) [periplasm]. Octadecenoate (n-C18:1) transport via facilitated irreversible diffusion (extracellular to periplasm), no gene assigned.
- Oxalate [extracellular space] <=> Oxalate [periplasm]. Oxalate:Formate antiporter (extracellular to periplasm), encoded by WP_075526950.1.
- Protoheme [periplasm] => Protoheme [extracellular space]. Protoheme transport irreversible out via diffusion (periplasm to extracellular), no gene assigned.
- P-methyltoluene [extracellular space] <=> P-methyltoluene [periplasm]. P Xylt1, no gene assigned.
- Toluene [extracellular space] <=> Toluene [periplasm]. Toluene  outer membrane porin transport, encoded by WP_075526950.1.
- Tetradecenoate (n-C14:1) [extracellular space] => Tetradecenoate (n-C14:1) [periplasm]. Tetradecenoate transport via facilitated irreversible diffusion (extracellular to periplasm), no gene assigned.